AGORA2 Bacillus cereus AH1271: Urea cycle
Organism: Bacillus cereus AH1271
10 reactions and 17 genes.

1. N-acetylglutamate synthase, EC 2.3.1.1
   Acetyl-CoA + L-glutamate -> N-acetyl-L-glutamate(2-) + CoA + H+  (cytosol)
   Genes: 526992.3.1646_19_1.peg or 526992.3.1646_19_1.peg

2. Acetylornithine deacetylase, reversible, EC 3.5.1.14, 3.5.1.16
   N(2)-acetyl-L-ornithine + H2O <-> Acetate + Ornithine  (cytosol)
   Genes: 526992.3.1648_8.peg or 526992.3.2076_14.peg

3. L Citrulline N5 carbamoyldihydrolase
   L-citrulline + H2O + 2 H+ <-> CO2 + Ammonium + Ornithine  (cytosol)
   Genes: WP_000273362.1 or WP_000337612.1 or BCERE0028_RS17215

4. Glycine Amidinotransferase, Cytosolic, EC 2.1.4.1
   L-arginine + Glycine <-> guanidinoacetic acid + Ornithine  (cytosol)
   Genes: BCERE0028_RS15595 or BCERE0028_RS03050

5. ornithine carbamoyltransferase, EC 2.1.3.3
   Carbamoyl phosphate + Ornithine <-> L-citrulline + H+ + phosphate  (cytosol)
   Genes: 526992.3.1649_21.peg

6. Ornithine Decarboxylase, EC 4.1.1.17
   H+ + Ornithine -> CO2 + Putrescine  (cytosol)
   Genes: BCERE0028_RS06610 or WP_000280653.1

7. Spermidine Synthase, EC 2.5.1.16
   S-Adenosylmethioninamine + Putrescine -> 5-Methylthioadenosine + H+ + Spermidine  (cytosol)
   Genes: WP_000424696.1 or BCERE0028_RS24960

8. N-acetyl-g-glutamyl-phosphate reductase, EC 1.2.1.38
   2-acetamido-5-oxopentanoate + NADP+ + phosphate <-> N-acetyl-L-gamma-glutamyl phosphate(3-) + H+ + NADPH  (cytosol)
   Genes: 526992.3.1647_5.peg

9. Arginase, EC 3.5.3.1
   L-arginine + H2O -> Ornithine + Urea  (cytosol)
   Genes: BCERE0028_RS01080 or WP_000711573.1 or WP_000055493.1

10. L-Glutamate 5-Semialdehyde Dehydratase (Spontaneous)
   L-Glutamate 5-semialdehyde -> 1-Pyrroline-5-carboxylate + H2O + H+  (cytosol)

Genes: 526992.3.1646_19_1.peg, 526992.3.1648_8.peg, 526992.3.2076_14.peg, 526992.3.1647_5.peg, BCERE0028_RS01080, WP_000711573.1, WP_000055493.1, WP_000273362.1, WP_000337612.1, BCERE0028_RS17215, BCERE0028_RS15595, BCERE0028_RS03050, 526992.3.1649_21.peg, BCERE0028_RS06610, WP_000280653.1, WP_000424696.1, BCERE0028_RS24960